One subsystem of C_beijerinckii_13821 (DriesClose/Validation-PaRMMoSaHN), a genome-scale metabolic model of an organism or community that the file does not name: 15 reactions and 14 genes.

- H2O + CELB → 2 beta-D-Glucose in the cytosol. cellobiose glucohydrolase (EC 3.2.1.21), encoded by EGBHEG_06150 or EGBHEG_06940 or EGBHEG_07695 or EGBHEG_07935 or EGBHEG_08315 or EGBHEG_08360 or EGBHEG_08370 or EGBHEG_11200 or EGBHEG_11425 or EGBHEG_12800 or EGBHEG_13035 or EGBHEG_15260 or EGBHEG_20945 or EGBHEG_26220.
- H2O + CELB → 2 D-Glucose in the cytosol. cellobiose glucohydrolase (EC 3.2.1.21), encoded by EGBHEG_06150 or EGBHEG_06940 or EGBHEG_07695 or EGBHEG_07935 or EGBHEG_08315 or EGBHEG_08360 or EGBHEG_08370 or EGBHEG_11200 or EGBHEG_11425 or EGBHEG_12800 or EGBHEG_13035 or EGBHEG_15260 or EGBHEG_20945 or EGBHEG_26220.
- H2O + alpha-Methyl-D-glucoside ⇌ D-Glucose + Methanol in the cytosol. beta-glucosidase (methyl-alpha-D-glucoside) (EC 3.2.1.21), encoded by EGBHEG_06150 or EGBHEG_06940 or EGBHEG_07695 or EGBHEG_07935 or EGBHEG_08315 or EGBHEG_08360 or EGBHEG_08370 or EGBHEG_11200 or EGBHEG_11425 or EGBHEG_12800 or EGBHEG_13035 or EGBHEG_15260 or EGBHEG_20945 or EGBHEG_26220.
- H2O + beta-Methylglucoside ⇌ D-Glucose + Methanol in the cytosol. beta-glucosidase (EC 3.2.1.21), encoded by EGBHEG_06150 or EGBHEG_06940 or EGBHEG_07695 or EGBHEG_07935 or EGBHEG_08315 or EGBHEG_08360 or EGBHEG_08370 or EGBHEG_11200 or EGBHEG_11425 or EGBHEG_12800 or EGBHEG_13035 or EGBHEG_15260 or EGBHEG_20945 or EGBHEG_26220.
- H2O + beta-D-Glucosyl-2-coumarinate → D-Glucose + 2-Coumarinate in the cytosol. beta-D-Glucosyl-2-coumarinate glucohydrolase (EC 3.2.1.21), encoded by EGBHEG_06150 or EGBHEG_06940 or EGBHEG_07695 or EGBHEG_07935 or EGBHEG_08315 or EGBHEG_08360 or EGBHEG_08370 or EGBHEG_11200 or EGBHEG_11425 or EGBHEG_12800 or EGBHEG_13035 or EGBHEG_15260 or EGBHEG_20945 or EGBHEG_26220.
- H2O + D-Glucoside → D-Glucose + ROH in the cytosol. D-Glucoside glucohydrolase (EC 3.2.1.21), encoded by EGBHEG_06150 or EGBHEG_06940 or EGBHEG_07695 or EGBHEG_07935 or EGBHEG_08315 or EGBHEG_08360 or EGBHEG_08370 or EGBHEG_11200 or EGBHEG_11425 or EGBHEG_12800 or EGBHEG_13035 or EGBHEG_15260 or EGBHEG_20945 or EGBHEG_26220.
- H2O + Cyanoglycoside → D-Glucose + Cyanohydrin in the cytosol. Cyanoglycoside glucohydrolase (EC 3.2.1.21), encoded by EGBHEG_06150 or EGBHEG_06940 or EGBHEG_07695 or EGBHEG_07935 or EGBHEG_08315 or EGBHEG_08360 or EGBHEG_08370 or EGBHEG_11200 or EGBHEG_11425 or EGBHEG_12800 or EGBHEG_13035 or EGBHEG_15260 or EGBHEG_20945 or EGBHEG_26220. KEGG R04949; MetaNetX MNXR109242.
- H2O + beta-Cellobiose → 2 beta-D-Glucose in the cytosol. cellobiose glucohydrolase (EC 3.2.1.21), encoded by EGBHEG_06150 or EGBHEG_06940 or EGBHEG_07695 or EGBHEG_07935 or EGBHEG_08315 or EGBHEG_08360 or EGBHEG_08370 or EGBHEG_11200 or EGBHEG_11425 or EGBHEG_12800 or EGBHEG_13035 or EGBHEG_15260 or EGBHEG_20945 or EGBHEG_26220.
- H2O + alpha-Cellobiose → 2 ALPHA-D-GLUCOSE in the cytosol. cellobiose glucohydrolase (EC 3.2.1.21), encoded by EGBHEG_06150 or EGBHEG_06940 or EGBHEG_07695 or EGBHEG_07935 or EGBHEG_08315 or EGBHEG_08360 or EGBHEG_08370 or EGBHEG_11200 or EGBHEG_11425 or EGBHEG_12800 or EGBHEG_13035 or EGBHEG_15260 or EGBHEG_20945 or EGBHEG_26220.
- H2O + Cyanoglycoside → beta-D-Glucose + Cyanohydrin in the cytosol. Cyanoglycoside glucohydrolase (EC 3.2.1.21), encoded by EGBHEG_06150 or EGBHEG_06940 or EGBHEG_07695 or EGBHEG_07935 or EGBHEG_08315 or EGBHEG_08360 or EGBHEG_08370 or EGBHEG_11200 or EGBHEG_11425 or EGBHEG_12800 or EGBHEG_13035 or EGBHEG_15260 or EGBHEG_20945 or EGBHEG_26220.
- H2O + Cyanoglycoside → Cyanohydrin + ALPHA-D-GLUCOSE in the cytosol. Cyanoglycoside glucohydrolase (EC 3.2.1.21), encoded by EGBHEG_06150 or EGBHEG_06940 or EGBHEG_07695 or EGBHEG_07935 or EGBHEG_08315 or EGBHEG_08360 or EGBHEG_08370 or EGBHEG_11200 or EGBHEG_11425 or EGBHEG_12800 or EGBHEG_13035 or EGBHEG_15260 or EGBHEG_20945 or EGBHEG_26220.
- H2O + beta-D-Glucosyl-2-coumarinate → beta-D-Glucose + 2-Coumarinate in the cytosol. beta-D-Glucosyl-2-coumarinate glucohydrolase (EC 3.2.1.21), encoded by EGBHEG_06150 or EGBHEG_06940 or EGBHEG_07695 or EGBHEG_07935 or EGBHEG_08315 or EGBHEG_08360 or EGBHEG_08370 or EGBHEG_11200 or EGBHEG_11425 or EGBHEG_12800 or EGBHEG_13035 or EGBHEG_15260 or EGBHEG_20945 or EGBHEG_26220.
- H2O + beta-D-Glucosyl-2-coumarinate → 2-Coumarinate + ALPHA-D-GLUCOSE in the cytosol. beta-D-Glucosyl-2-coumarinate glucohydrolase (EC 3.2.1.21), encoded by EGBHEG_06150 or EGBHEG_06940 or EGBHEG_07695 or EGBHEG_07935 or EGBHEG_08315 or EGBHEG_08360 or EGBHEG_08370 or EGBHEG_11200 or EGBHEG_11425 or EGBHEG_12800 or EGBHEG_13035 or EGBHEG_15260 or EGBHEG_20945 or EGBHEG_26220.
- H2O + Cellulose → beta-D-Glucose in the cytosol. 1,4-beta-D-Glucan glucohydrolase (EC 3.2.1.21), encoded by EGBHEG_06150 or EGBHEG_06940 or EGBHEG_07695 or EGBHEG_07935 or EGBHEG_08315 or EGBHEG_08360 or EGBHEG_08370 or EGBHEG_11200 or EGBHEG_11425 or EGBHEG_12800 or EGBHEG_13035 or EGBHEG_15260 or EGBHEG_20945 or EGBHEG_26220.
- 499 H2O + Cellulose-e0 → 500 D-Glucose in the extracellular space. Extracellular cellulose degradation (EC 3.2.1.21), encoded by EGBHEG_06150 or EGBHEG_06940 or EGBHEG_07695 or EGBHEG_07935 or EGBHEG_08315 or EGBHEG_08360 or EGBHEG_08370 or EGBHEG_11200 or EGBHEG_11425 or EGBHEG_12800 or EGBHEG_13035 or EGBHEG_15260 or EGBHEG_20945 or EGBHEG_26220.

Subsystem: alpha-tomatine degradation